D-Glutamine and D-glutamate metabolism in an organism or community that the file does not name
Subsystem of B. burgdorferi B31 (pjgwynne/iBB151), a genome-scale metabolic model of an organism or community that the file does not name. It holds 3 reactions and 3 genes.
The model file names no subsystems; reactions are grouped by the subsystem or pathway that their identifiers have in BiGG, VMH, KEGG or MetaCyc, so a group may be only a fragment of its pathway.

reaction | equation | compartment | EC | gene rule | PMID
glutamate racemase | L-glutamate <-> D-glutamate | cytosol | 5.1.1.3 | BB_0100 | -
UDP-N-acetylmuramoylalanine--D-glutamate ligase;UDP-N-acetylmuramoyl-L-alaninemdashD-glutamate ligase | ATP + D-glutamate + UDP-murNac-L-alanine -> ADP + H+ + phosphate + UDP-N-acetyl-alpha-D-muramoyl-L-alanyl-D-glutamate | cytosol | 6.3.2.9 | BB_0585 | -
UDP-N-acetylmuramatemdashL-alanine ligase;UDP-N-acetylmuramate--L-alanine ligase;UDP-N-acetylmuramoyl--L-alanine ligase | ATP + L-alanine + UDP-N-acetyl-alpha-D-muramate -> ADP + H+ + phosphate + UDP-murNac-L-alanine | cytosol | 6.3.2.8 | BB_0817 | -

Genes: BB_0100, BB_0817, BB_0585